Gut microbiome atlas model msp_0711c: Porphyrin and chlorophyll metabolism
Organism: Rikenella microfusus (metagenomic species pangenome msp_0711c)
11 reactions.
The model file names no subsystems; reactions are grouped by the subsystem or pathway that their identifiers have in BiGG, VMH, KEGG or MetaCyc, so a group may be only a fragment of its pathway.

- 2 5-Aminolevulinate => 2 H2O + H+ + Porphobilinogen in the cytosol. 5-Aminolevulinate hydro-lyase(adding 5-aminolevulinate and (EC 4.2.1.24), no gene assigned.
- H2O + 4 Porphobilinogen => 4 NH3 + Hydroxymethylbilane in the cytosol. Porphobilinogen ammonia-lyase (polymerizing) (EC 2.5.1.61, 4.3.1.8), no gene assigned.
- Hydroxymethylbilane <=> H2O + UroporphyrinogenIII in the cytosol. Hydroxymethylbilane hydro-lyase(cyclizing) (EC 4.2.1.75), no gene assigned.
- 2 S-Adenosyl-L-methionine + UroporphyrinogenIII <=> 2 S-Adenosyl-homocysteine + 2 H+ + Precorrin 2 in the cytosol. S-Adenosyl-L-methionine:uroporphyrin-III C-methyltransferase (EC 2.1.1.107), no gene assigned.
- Nicotinate ribonucleotide + Dimethylbenzimidazole <=> H+ + Niacin + alpha-Ribazole 5'-phosphate in the cytosol. Nicotinate-nucleotide:dimethylbenzimidazole (EC 2.4.2.21), no gene assigned.
- ADP + H+ + Adenosyl cobinamide phosphate => ATP + Adenosyl cobinamide in the cytosol. Adenosyl cobinamide kinase (EC 2.7.1.156), no gene assigned.
- GTP + H+ + Adenosyl cobinamide phosphate <=> PPi + Adenosylcobinamide-GDP in the cytosol. Adenosyl cobinamide phosphate guanyltransferase (EC 2.7.7.62), no gene assigned.
- GDP + H+ + Adenosyl cobinamide phosphate => GTP + Adenosyl cobinamide in the cytosol. rxn04413 (EC 2.7.1.156), no gene assigned.
- 2 S-Adenosyl-L-methionine + CoproporphyrinogenIII <=> 2 CO2 + 2 L-Methionine + ProtoporphyrinogenIX + 2 5'-Deoxyadenosine in the cytosol. coproporphyrinogen-III:S-adenosyl-L-methionine (EC 1.3.99.22), no gene assigned.
- ATP + L-Glutamate + H+ + tRNA-Glu => PPi + AMP + L-Glutamyl-tRNA-Glu in the cytosol. L-Glutamate:tRNA(Glu) ligase (AMP-forming) (EC 6.1.1.17, 6.1.1.24), no gene assigned.
- H2O + ATP + Co2+ + Hydrogenobyrinate diamide <=> ADP + Phosphate + 2 H+ + Cob(II)yrinate diamide in the cytosol. cobaltochelatase (EC 6.6.1.2), no gene assigned.